Lysine degradation in Microcystis aeruginosa PCC 9432
Subsystem of Microcystis_aeruginosa_PCC_9432_net_KBase_model (jackmeersman/ComputationalBiologyResearch), a genome-scale metabolic model of Microcystis aeruginosa PCC 9432. It holds 3 reactions and 4 genes.
The model file names no subsystems; reactions are grouped by the subsystem or pathway that their identifiers have in BiGG, VMH, KEGG or MetaCyc, so a group may be only a fragment of its pathway.

- 2-Oxo-6-aminocaproate → H2O + H+ + delta1-Piperideine-2-carboxylate in the cytosol_0. 6-Amino-2-oxohexanoate cyclation, encoded by unknown gene.
- NADH + H+ + Crotonyl-CoA → NAD + Butyryl-CoA in the cytosol_0. Butanoyl-CoA:(acceptor) 2,3-oxidoreductase (EC 1.3.1.44, 1.3.8.1), encoded by kb|g.24951.CDS.1995 or kb|g.24951.CDS.1124 or kb|g.24951.CDS.2244.
- H2O + NADP + Lysopine ⇌ NADPH + Pyruvate + L-Lysine + H+ in the cytosol_0. N2 D 1 carboxylethyl L lysine NADP oxidoreductase L lysine forming (EC 1.5.1.16), encoded by kb|g.24951.CDS.774.

Genes: kb|g.24951.CDS.1995, kb|g.24951.CDS.1124, kb|g.24951.CDS.2244, kb|g.24951.CDS.774